Lipopolysaccharide biosynthesis in Dialister invisus (metagenomic species pangenome msp_0212)
Subsystem of Gut microbiome atlas model msp_0212, a genome-scale metabolic model of Dialister invisus (metagenomic species pangenome msp_0212). It holds 16 reactions.
The model file names no subsystems; reactions are grouped by the subsystem or pathway that their identifiers have in BiGG, VMH, KEGG or MetaCyc, so a group may be only a fragment of its pathway.

reaction | equation | compartment | EC | gene rule | PMID
2-Dehydro-3-deoxy-D-octonate-8-phosphate | H2O + Phosphoenolpyruvate + D-Arabinose5-phosphate → Phosphate + H+ + 3-Deoxy-D-manno-octulosonate8-phosphate | cytosol | 2.5.1.55, 4.1.2.16 | - | -
3-Deoxy-D-manno-octulosonate-8-phosphate 8-phosphohydrolase | H2O + 3-Deoxy-D-manno-octulosonate8-phosphate → Phosphate + H+ + KDO | cytosol | 3.1.3.45 | - | -
CTP:3-deoxy-D-manno-octulosonate cytidylyltransferase | CTP + KDO → PPi + CMP-KDO | cytosol | 2.7.7.38 | - | -
3-deoxy-D-manno-octulosonic acid transferase | CMP-KDO + Lipid IV(A) ⇌ CMP + KDO-lipid IV(A) | cytosol | 2.-.-.- | - | -
3-deoxy-D-manno-octulosonic acid transferase | CMP-KDO + KDO-lipid IV(A) ⇌ CMP + kdo2-lipid iva | cytosol | 2.-.-.- | - | -
Endotoxin Synthesis (lauroyl transferase) | kdo2-lipid iva + Dodecanoyl-ACP → Lauroyl-KDO2-lipid IV(A) + ACP | cytosol | 2.3.1.- | - | -
sedoheptulose 7-phosphate isomerase | Sedoheptulose7-phosphate ⇌ D-Glycero-D-manno-heptose7-phosphate | cytosol | 5.-.-.- | - | -
D-glycero-D-manno-heptose 7-phosphate kinase | ATP + D-Glycero-D-manno-heptose7-phosphate → ADP + D-Glycero-D-manno-heptose1-7-bisphosphate | cytosol | 2.7.-.-, 2.7.1.- | - | -
D-glycero-D-manno-heptose 1,7-bisphosphate phosphatase | H2O + D-Glycero-D-manno-heptose1-7-bisphosphate → Phosphate + H+ + D-Glycero-D-manno-heptose1-phosphate | cytosol | 3.1.-.- | - | -
D-glycero-D-manno-hepose 1-phosphate adenyltransferase | ATP + D-Glycero-D-manno-heptose1-phosphate ⇌ PPi + ADP-D-glycero-D-manno-heptose | cytosol | 2.7.-.-, 2.7.7.- | - | -
ADP-D-glycero-D-manno-heptose 6-epimerase | ADP-D-glycero-D-manno-heptose ⇌ ADP-L-glycero-D-manno-heptose | cytosol | 5.1.3.20 | - | -
(R)-3-Hydroxytetradecanoly-[acyl-carrier-protein]:UDP-N-acetyl- | UDP-N-acetylglucosamine + HMA → UDP-3-O-(beta-hydroxymyristoyl)-N-acetylglucosamine + ACP | cytosol | 2.3.1.129 | - | -
UDP-3-O-acetylglucosamine deacetylase | H2O + UDP-3-O-(beta-hydroxymyristoyl)-N-acetylglucosamine → Acetate + UDP-3-O-(beta-hydroxymyristoyl)-D-glucosamine | cytosol | 3.5.1.- | - | -
UDP-3-O-(3-hydroxymyristoyl)glucosamine acyltransferase | UDP-3-O-(beta-hydroxymyristoyl)-D-glucosamine + HMA → H+ + UDP-2,3-bis(3-hydroxytetradecanoyl)glucosamine + ACP | cytosol | 2.3.1.- | - | -
UDP-2,3-bis(3-hydroxytetradecanoyl)-beta-D-glucosamine:2,3-bis-(3- | UDP-2,3-bis(3-hydroxytetradecanoyl)glucosamine + Lipid X ⇌ UDP + Lipid A disaccharide | cytosol | 2.4.1.182 | - | -
ATP:2,3,2',3'-tetrakis(3-hydroxytetradecanoyl)-D-glucosaminyl-beta- | ATP + Lipid A disaccharide → ADP + Lipid IV(A) | cytosol | 2.7.1.130 | - | -